One subsystem of 487.517 (emmamglass/Bacterial_Pathogens_GENRE_Database), a genome-scale metabolic model of Neisseria meningitidis: 7 reactions and 8 genes.
The model file names no subsystems; reactions are grouped by the subsystem or pathway that their identifiers have in BiGG, VMH, KEGG or MetaCyc, so a group may be only a fragment of its pathway.
Identifiers like cly:Celly_0294 are KEGG genes, often of other species, which seem to stand in for this genome's matching genes.

1. Poly(beta-D-1,4-mannuronide) lyase, EC 4.2.2.11, 4.2.2.3
   Alginate <-> Oligouronide with 4-deoxy-alpha-L-erythro-hex-4-enopyranuronosyl group  (cytosol)
   Genes: cly:Celly_0294

2. Mannose-1-Phosphate Guanylyltransferase, EC 2.7.7.13
   D-Mannose1-phosphate + GTP -> GDP-mannose + PPi  (cytosol)
   Genes: nde:NIDE3388 or ful:C4N20_04100

3. Protein-N(pai)-phosphohistidine:sugar N(pai)-phosphotransferase, EC 2.7.1.69
   D-Mannitol + Protein N-pros-phosphohistidine <-> Protein histidine + 1-O-phosphonato-D-mannitol  (cytosol)
   Genes: dat:HRM2_08670

4. Protein-N(pai)-phosphohistidine:sugar N(pai)-phosphotransferase, EC 2.7.1.69
   beta-D-Mannose + Protein N-pros-phosphohistidine <-> D-mannose-6-phosphate + Protein histidine  (cytosol)
   Genes: nmp:NMBB_2350

5. D-Mannose 6-phosphate 1,6-phosphomutase, EC 5.4.2.8
   D-Mannose1-phosphate <-> D-mannose-6-phosphate  (cytosol)
   Genes: nmx:NMA510612_1122

6. Protein-N(pai)-phosphohistidine:sugar N(pai)-phosphotransferase, EC 2.7.1.69
   D-Fructose + Protein N-pros-phosphohistidine <-> D-fructose-1-phosphate + Protein histidine  (cytosol)
   Genes: pra:PALO_11160

7. D-Fructose 1-phosphate D-glyceraldehyde-3-phosphate-lyase, EC 4.1.2.13
   D-fructose-1-phosphate <-> D-Glyceraldehyde + Glycerone-phosphate  (cytosol)
   Genes: nmd:NMBG2136_0351

Genes: cly:Celly_0294, nde:NIDE3388, ful:C4N20_04100, dat:HRM2_08670, nmx:NMA510612_1122, nmp:NMBB_2350, nmd:NMBG2136_0351, pra:PALO_11160

Subsystem: Fructose and mannose metabolism